Cardiolipin Biosynthesis CL(i-13:0/18:2(9Z,11Z)/i-15:0/a-15:0) (SMP0055102, PW056010)

Organism: Homo sapiens
Category: Disease

Summary:
Cardiolipin (CL) is an important component of the inner mitochondrial membrane where it constitutes about 20% of the total lipid composition. It is essential for the optimal function of numerous enzymes that are involved in mitochondrial energy metabolism. (Wikipedia) Cardiolipin biosynthesis occurs mainly in the mitochondria, but there also exists an alternative synthesis route for CDP-diacylglycerol that takes place in the endoplasmic reticulum. This second route may supplement this pathway. All membrane-localized enzymes are coloured dark green in the image. First, dihydroxyacetone phosphate (or glycerone phosphate) from glycolysis is used by the cytosolic enzyme glycerol-3-phosphate dehydrogenase [NAD(+)] to synthesize sn-glycerol 3-phosphate. Second, the mitochondrial outer membrane enzyme glycerol-3-phosphate acyltransferase esterifies an acyl-group to the sn-1 position of sn-glycerol 3-phosphate to form 1-acyl-sn-glycerol 3-phosphate (lysophosphatidic acid or LPA). Third, the enzyme 1-acyl-sn-glycerol-3-phosphate acyltransferase converts LPA into phosphatidic acid (PA or 1,2-diacyl-sn-glycerol 3-phosphate) by esterifying an acyl-group to the sn-2 position of the glycerol backbone. PA is then transferred to the inner mitochondrial membrane to continue cardiolipin synthesis. Fourth, magnesium-dependent phosphatidate cytidylyltransferase catalyzes the conversion of PA into CDP-diacylglycerol. Fifth, CDP-diacylglycerol--glycerol-3-phosphate 3-phosphatidyltransferase synthesizes phosphatidylglycerophosphate (PGP). Sixth, phosphatidylglycerophosphatase and protein-tyrosine phosphatase dephosphorylates PGP to form phosphatidylglycerol (PG). Last, cardiolipin synthase catalyzes the synthesis of cardiolipin by transferring a phosphatidyl group from a second CDP-diacylglycerol to PG. It requires a divalent metal cation cofactor. Newly synthesized cardiolipins undergo remodeling, a process carried out by the enzyme tafazzin. A mutated tafazzin gene disrupts this post-synthetic remodeling and causes Barth syndrome (BTHS), an X-linked human disease (PMID: 16973164). BTHS patients seem to lack acyl specificity and consequently, many potential cardiolipin species can exist (PMID: 16226238).

Reactions and transport:
1. NADH + Dihydroxyacetone phosphate + Hydrogen Ion => NAD + Glycerol 3-phosphate; catalyst: Glycerol-3-phosphate dehydrogenase [NAD(+)], cytoplasmic (GPD1)
2. Isotridecanoyl-CoA + Glycerol 3-phosphate => Coenzyme A + LPA(i-13:0/0:0); catalyst: Glycerol-3-phosphate acyltransferase 1, mitochondrial (GPAM)
3. LPA(i-13:0/0:0) + (9Z,11Z)-Octadecadienoyl-CoA => PA(i-13:0/18:2(9Z,11Z)) + Coenzyme A; catalyst: 1-acyl-sn-glycerol-3-phosphate acyltransferase epsilon (AGPAT5)
4. PA(i-13:0/18:2(9Z,11Z)) + Cytidine triphosphate => CDP-DG(i-13:0/18:2(9Z,11Z)) + Pyrophosphate; catalyst: Phosphatidate cytidylyltransferase 2 (CDS2); EC 2.7.7.41
5. CDP-DG(i-13:0/18:2(9Z,11Z)) + Glycerol 3-phosphate => Cytidine monophosphate + PGP(i-13:0/18:2(9Z,11Z)); catalyst: CDP-diacylglycerol--glycerol-3-phosphate 3-phosphatidyltransferase, mitochondrial (PGS1); EC 2.7.8.5
6. Water + PGP(i-13:0/18:2(9Z,11Z)) => PG(i-13:0/18:2(9Z,11Z)) + Phosphate; catalyst: Phosphatidylglycerophosphatase and protein-tyrosine phosphatase 1 (PTPMT1)
7. CDP-DG(i-15:0/a-15:0) + PG(i-13:0/18:2(9Z,11Z)) => Cytidine monophosphate + CL(i-13:0/18:2(9Z,11Z)/i-15:0/a-15:0); catalyst: Cardiolipin synthase (CRLS1)

Linked pathways:
Glycolysis via Dihydroxyacetone phosphate

Proteins:
Phosphatidate cytidylyltransferase 2 (CDS2, O95674); Cardiolipin synthase (CRLS1, Q9UJA2); CDP-diacylglycerol--glycerol-3-phosphate 3-phosphatidyltransferase, mitochondrial (PGS1, Q32NB8); Glycerol-3-phosphate acyltransferase 1, mitochondrial (GPAM, Q9HCL2); Glycerol-3-phosphate dehydrogenase [NAD(+)], cytoplasmic (GPD1, P21695); Phosphatidylglycerophosphatase and protein-tyrosine phosphatase 1 (PTPMT1, Q8WUK0); 1-acyl-sn-glycerol-3-phosphate acyltransferase epsilon (AGPAT5, Q9NUQ2)

Metabolites:
(9Z,11Z)-Octadecadienoyl-CoA; CDP-DG(i-13:0/18:2(9Z,11Z)); CDP-DG(i-15:0/a-15:0); CL(i-13:0/18:2(9Z,11Z)/i-15:0/a-15:0); Coenzyme A; Cytidine monophosphate; Cytidine triphosphate; Dihydroxyacetone phosphate; Glycerol 3-phosphate; Hydrogen Ion; Isotridecanoyl-CoA; LPA(i-13:0/0:0); NAD; NADH; PA(i-13:0/18:2(9Z,11Z)); PG(i-13:0/18:2(9Z,11Z)); PGP(i-13:0/18:2(9Z,11Z)); Phosphate; Pyrophosphate; Water

References:
PMID 16678169, PMID 21173190, PMID 22409430, PMID 18238778, PMID 16460752, PMID 24549054, PMID 7772607, PMID 14702039, PMID 17974005